One subsystem of AGORA2 Escherichia coli P0302308 11, a genome-scale metabolic model of Escherichia coli P0302308 11, version 2.01: 18 reactions and 8 genes.

1. Hydrolysis of L-alanyl-L-aspartate, EC 3.4.11.23
   L-alanyl-L-aspartate + H2O <=> L-alanine + L-aspartate  (cytosol)
   Genes: ECP030230811_RS00910 or ECP030230811_RS23900 or ECP030230811_RS13615 or ECP030230811_RS05920 or ECP030230811_RS01415 or ECP030230811_RS04780 or ECP030230811_RS14290 or (ECP030230811_RS24345 or ECP030230811_RS04780)
   MetaNetX MNXR63966

2. Hydrolysis of L-alanyl-L-glutamine, EC 3.4.11.23
   L-alanyl-L-glutamine + H2O <=> L-alanine + L-glutamine  (cytosol)
   Genes: ECP030230811_RS00910 or ECP030230811_RS23900 or ECP030230811_RS13615 or ECP030230811_RS05920 or ECP030230811_RS01415 or ECP030230811_RS04780 or ECP030230811_RS14290 or (ECP030230811_RS24345 or ECP030230811_RS04780)
   MetaNetX MNXR63967

3. Hydrolysis of L-alanyl-L-glutamate, EC 3.4.11.23
   L-alanyl-L-glutamate + H2O <=> L-alanine + L-glutamate  (cytosol)
   Genes: ECP030230811_RS00910 or ECP030230811_RS23900 or ECP030230811_RS13615 or ECP030230811_RS05920 or ECP030230811_RS01415 or ECP030230811_RS04780 or ECP030230811_RS14290 or (ECP030230811_RS24345 or ECP030230811_RS04780)
   MetaNetX MNXR46338

4. Hydrolysis of L-alanylglycine, EC 3.4.11.23
   L-alanylglycine + H2O <=> L-alanine + Glycine  (cytosol)
   Genes: ECP030230811_RS00910 or ECP030230811_RS23900 or ECP030230811_RS13615 or ECP030230811_RS05920 or ECP030230811_RS01415 or ECP030230811_RS04780 or ECP030230811_RS14290 or (ECP030230811_RS24345 or ECP030230811_RS04780)
   MetaNetX MNXR63968

5. Hydrolysis of L-alanyl-L-histidine, EC 3.4.11.23
   L-alanyl-L-histidine + H2O <=> L-alanine + L-histidine  (cytosol)
   Genes: ECP030230811_RS00910 or ECP030230811_RS23900 or ECP030230811_RS13615 or ECP030230811_RS05920 or ECP030230811_RS01415 or ECP030230811_RS04780 or ECP030230811_RS14290 or (ECP030230811_RS24345 or ECP030230811_RS04780)
   MetaNetX MNXR63969

6. Hydrolysis of L-alanyl-L-leucine, EC 3.4.11.23
   L-alanyl-L-leucine + H2O <=> L-alanine + L-leucine  (cytosol)
   Genes: ECP030230811_RS00910 or ECP030230811_RS23900 or ECP030230811_RS13615 or ECP030230811_RS05920 or ECP030230811_RS01415 or ECP030230811_RS04780 or ECP030230811_RS14290 or (ECP030230811_RS04780 or ECP030230811_RS24345)
   MetaNetX MNXR14387

7. Hydrolysis of L-alanyl-L-threonine, EC 3.4.11.23
   L-alanyl-L-threonine + H2O <=> L-alanine + L-threonine  (cytosol)
   Genes: ECP030230811_RS00910 or ECP030230811_RS23900 or ECP030230811_RS13615 or ECP030230811_RS05920 or ECP030230811_RS01415 or ECP030230811_RS04780 or ECP030230811_RS14290 or (ECP030230811_RS24345 or ECP030230811_RS04780)
   MetaNetX MNXR80879

8. Hydrolysis of L-methionyl-L-alanine, EC 3.4.11.23
   H2O + L-methionyl-L-alanine <=> L-alanine + L-methionine  (cytosol)
   Genes: ECP030230811_RS00910 or ECP030230811_RS23900 or ECP030230811_RS13615 or ECP030230811_RS05920 or ECP030230811_RS01415 or ECP030230811_RS04780 or ECP030230811_RS14290 or (ECP030230811_RS04780 or ECP030230811_RS24345)
   MetaNetX MNXR80876

9. Hydrolysis of Glycyl-L-methionine, EC 3.4.11.23
   Glycyl-L-methionine + H2O <=> Glycine + L-methionine  (cytosol)
   Genes: ECP030230811_RS00910 or ECP030230811_RS23900 or ECP030230811_RS13615 or ECP030230811_RS05920 or ECP030230811_RS01415 or ECP030230811_RS04780 or ECP030230811_RS14290 or (ECP030230811_RS04780 or ECP030230811_RS24345)
   MetaNetX MNXR63965

10. Hydrolysis of Glycyl-L-asparagine, EC 3.4.11.23
   Glycyl-L-asparagine + H2O <=> L-asparagine + Glycine  (cytosol)
   Genes: ECP030230811_RS00910 or ECP030230811_RS23900 or ECP030230811_RS13615 or ECP030230811_RS05920 or ECP030230811_RS01415 or ECP030230811_RS04780 or ECP030230811_RS14290 or (ECP030230811_RS24345 or ECP030230811_RS04780)
   MetaNetX MNXR63971

11. Hydrolysis of Glycyl-L-aspartate, EC 3.4.11.23
   Glycyl-L-aspartate + H2O <=> L-aspartate + Glycine  (cytosol)
   Genes: ECP030230811_RS00910 or ECP030230811_RS23900 or ECP030230811_RS13615 or ECP030230811_RS05920 or ECP030230811_RS01415 or ECP030230811_RS04780 or ECP030230811_RS14290 or (ECP030230811_RS24345 or ECP030230811_RS04780)
   MetaNetX MNXR63975

12. Hydrolysis of Glycyl-L-glutamine, EC 3.4.11.23
   Glycyl-L-glutamine + H2O <=> L-glutamine + Glycine  (cytosol)
   Genes: ECP030230811_RS00910 or ECP030230811_RS23900 or ECP030230811_RS13615 or ECP030230811_RS05920 or ECP030230811_RS01415 or ECP030230811_RS04780 or ECP030230811_RS14290 or (ECP030230811_RS04780 or ECP030230811_RS24345)
   MetaNetX MNXR63972

13. Hydrolysis of Glycyl-L-glutamate, EC 3.4.11.23
   Glycyl-L-glutamate + H2O <=> L-glutamate + Glycine  (cytosol)
   Genes: ECP030230811_RS00910 or ECP030230811_RS23900 or ECP030230811_RS13615 or ECP030230811_RS05920 or ECP030230811_RS01415 or ECP030230811_RS04780 or ECP030230811_RS14290 or (ECP030230811_RS24345 or ECP030230811_RS04780)
   MetaNetX MNXR63973

14. Hydrolysis of Glycylleucine, EC 3.4.11.2
   Glycylleucine + H2O <=> Glycine + L-leucine  (cytosol)
   Genes: ECP030230811_RS00910 or ECP030230811_RS23900 or ECP030230811_RS13615 or ECP030230811_RS05920 or ECP030230811_RS01415 or ECP030230811_RS04780 or ECP030230811_RS14290 or (ECP030230811_RS24345 or ECP030230811_RS04780)
   MetaNetX MNXR100349

15. Hydrolysis of Glycylphenylalanine, EC 3.4.11.2
   Glycylphenylalanine + H2O <=> Glycine + L-phenylalanine  (cytosol)
   Genes: ECP030230811_RS00910 or ECP030230811_RS23900 or ECP030230811_RS13615 or ECP030230811_RS05920 or ECP030230811_RS01415 or ECP030230811_RS04780 or ECP030230811_RS14290 or (ECP030230811_RS24345 or ECP030230811_RS04780)
   MetaNetX MNXR100357

16. Hydrolysis of Prolylglycine, EC 3.4.13.18
   Glycylproline + H2O <=> Glycine + L-proline  (cytosol)
   Genes: ECP030230811_RS00910 or ECP030230811_RS23900 or ECP030230811_RS13615 or ECP030230811_RS05920 or ECP030230811_RS01415 or ECP030230811_RS04780 or ECP030230811_RS14290 or (ECP030230811_RS04780 or ECP030230811_RS24345)
   MetaNetX MNXR100360

17. Hydrolysis of Glycyl-L-tyrosine, EC 3.4.11.23
   Glycyl-L-tyrosine + H2O <=> Glycine + L-tyrosine  (cytosol)
   Genes: ECP030230811_RS00910 or ECP030230811_RS23900 or ECP030230811_RS13615 or ECP030230811_RS05920 or ECP030230811_RS01415 or ECP030230811_RS04780 or ECP030230811_RS14290 or (ECP030230811_RS24345 or ECP030230811_RS04780)
   MetaNetX MNXR29607

18. Gly-Cys aminopeptidase
   Gly-Cys + H2O => L-cysteine + Glycine  (cytosol)
   Genes: ECP030230811_RS00910 or ECP030230811_RS23900 or ECP030230811_RS13615 or ECP030230811_RS05920 or ECP030230811_RS01415 or ECP030230811_RS04780 or ECP030230811_RS14290 or (ECP030230811_RS04780 or ECP030230811_RS24345)
   MetaNetX MNXR29604

Subsystem: Peptide metabolism